One subsystem of Path2Models BMID000000140505, a genome-scale metabolic model of Escherichia coli (strain B / REL606): 10 reactions and 16 genes.
The model assigns no subsystems; reactions are grouped by the KEGG pathway of their KEGG reaction, so a group may be only a fragment of its pathway. Arrows are two-way because the pipeline did not curate directions.

1. 1-(5-phospho-D-ribosyl)-ATP:diphosphate phospho-alpha-D-ribosyl-transferase, EC 2.4.2.17
   ATP + 5-phosphoribosyl diphosphate ⇌ diphosphate(3-) + 1-(5-phospho-D-ribosyl)-ATP  (intracellular)
   Genes: ECB_01921 or MetaCyc_GCQD_2129_MONOMER
   KEGG R01071

2. Phosphoribosyl-ATP pyrophosphohydrolase, EC 3.6.1.31
   H(+) + diphosphate(3-) + 1-(5-phosphoribosyl)-5'-AMP ⇌ 1-(5-phospho-D-ribosyl)-ATP + H2O  (intracellular)
   Genes: ECB_01928 or MetaCyc_GCQD_2136_MONOMER
   KEGG R04035

3. 5-Amino-2-oxopentanoate:2-oxoglutarate aminotransferase, EC 2.6.1.9
   3-(imidazol-4-yl)-2-oxopropyl phosphate(2-) + L-glutamate ⇌ L-histidinol phosphate(1-) + 2-oxoglutarate  (intracellular)
   Genes: ECB_01923 or MetaCyc_GCQD_2131_MONOMER
   KEGG R03243

4. L-Histidinol-phosphate phosphohydrolase, EC 3.1.3.15
   L-histidinol(1+) + phosphate ⇌ L-histidinol phosphate(1-) + H2O  (intracellular)
   Genes: ECB_01924 or MetaCyc_GCQD_2132_MONOMER
   KEGG R03013

5. D-erythro-1-(Imidazol-4-yl)glycerol 3-phosphate hydro-lyase, EC 4.2.1.19
   3-(imidazol-4-yl)-2-oxopropyl phosphate(2-) + H2O ⇌ D-erythro-1-(imidazol-4-yl)glycerol 3-phosphate(2-)  (intracellular)
   Genes: ECB_01924 or MetaCyc_GCQD_2132_MONOMER
   KEGG R03457

6. R04558, EC 2.4.2.-, 4.1.3.-
   H(+) + D-erythro-1-(imidazol-4-yl)glycerol 3-phosphate(2-) + 5-amino-1-(5-phospho-D-ribosyl)imidazole-4-carboxamide(2-) + L-glutamate ⇌ 5-[(5-phospho-1-deoxy-D-ribulos-1-ylimino)methylamino]-1-(5-phospho-D-ribosyl)imidazole-4-carboxamide + L-glutamine zwitterion  (intracellular)
   Genes: ECB_01927 or ECB_01925 or MetaCyc_GCQD_2135_MONOMER or MetaCyc_GCQD_2133_MONOMER
   KEGG R04558

7. N-(5'-Phospho-D-ribosylformimino)-5-amino-1- (5''-phospho-D-ribosyl)-4-imidazolecarboxamide ketol-isomerase, EC 5.3.1.16
   1-(5-phospho-D-ribosyl)-5-[(5-phospho-D-ribosylamino)methylideneamino]imidazole-4-carboxamide(4-) ⇌ 5-[(5-phospho-1-deoxy-D-ribulos-1-ylimino)methylamino]-1-(5-phospho-D-ribosyl)imidazole-4-carboxamide  (intracellular)
   Genes: ECB_01926 or MetaCyc_GCQD_2134_MONOMER
   KEGG R04640

8. 1-(5-phospho-D-ribosyl)-AMP 1,6-hydrolase, EC 3.5.4.19
   1-(5-phospho-D-ribosyl)-5-[(5-phospho-D-ribosylamino)methylideneamino]imidazole-4-carboxamide(4-) ⇌ 1-(5-phosphoribosyl)-5'-AMP + H2O  (intracellular)
   Genes: ECB_01928 or MetaCyc_GCQD_2136_MONOMER
   KEGG R04037

9. L-histidinal:NAD+ oxidoreductase, EC 1.1.1.23
   H2O + L-histidinal + NAD(+) ⇌ 2 H(+) + NADH(2-) + L-histidine zwitterion  (intracellular)
   Genes: ECB_01922 or MetaCyc_GCQD_2130_MONOMER
   KEGG R01163

10. L-Histidinol:NAD+ oxidoreductase, EC 1.1.1.23
   H(+) + NADH(2-) + L-histidinal ⇌ L-histidinol(1+) + NAD(+)  (intracellular)
   Genes: ECB_01922 or MetaCyc_GCQD_2130_MONOMER
   KEGG R03012

Subsystem: Histidine metabolism